# Phosphatidylethanolamine Biosynthesis PE(22:6(5Z,8E,10Z,13Z,15E,19Z)-2OH(7S, 17S)/22:0) (SMP0127616, PW129235)

Organism: Homo sapiens
Category: Metabolite Pathway / Metabolic

## Summary
Phosphatidylethanolamines (PE) are a class of phospholipids that incorporate a phosphoric acid headgroup into a diacylglycerol backbone. They are the second most abundant phospholipid in eukaryotic cell membranes, and contrary to phosphatidylcholine, it is concentrated with phosphatidylserine in the cell membrane's inner leaflet. In Homo sapiens, there exist two phosphatidylethanolamine biosynthesis pathways. In the visualization, all enzymes that are dark green in colour are membrane-localized. The first pathway synthesizes phosphatidylethanolamine from ethanolamine via the Kennedy pathway. First, the cytosol-localized enzyme choline/ethanolamine kinase catalyzes the conversion of choline into phosphocholine. Second, choline-phosphate cytidylyltransferase, localized to the endoplasmic reticulum membrane, catalyzes the conversion of phosphocholine to CDP-choline. Last, choline/ethanolaminephosphotransferase catalyzes phosphatidylcholine biosynthesis from CDP-choline. It requires either magnesium or manganese ions as cofactors. Phosphatidylethanolamine is also synthesized from phosphatidylserine at the mitochondrial inner membrane by phosphatidylserine decarboxylase. Phosphatidylserine, itself, is synthesized using a base-exchange reaction with phosphatidylcholine. This reaction is catalyzed by phosphatidylserine synthase which is located in the endoplasmic reticulum membrane.

## Proteins
Choline/ethanolamine kinase (CHKB, Q9Y259); Ethanolamine-phosphate cytidylyltransferase (PCYT2, Q99447); PhosphatidylSerine SYnthase; Choline/EthanolaminePhosphoTransferase

## Genes in the diagram
CHKA, PTDSS1, PISD, CEPT1

## Metabolites
Adenosine diphosphate; Adenosine triphosphate; Carbon dioxide; CDP-ethanolamine; Choline; Cytidine monophosphate; Cytidine triphosphate; Ethanolamine; Hydrogen Ion; L-Serine; O-Phosphoethanolamine; Phosphatidylcholine; Pyrophosphate

## Reactions among these elements
1. Ethanolamine + Adenosine triphosphate => O-Phosphoethanolamine + Adenosine diphosphate + Hydrogen Ion; enzyme: Choline/ethanolamine kinase (CHKA)
2. Cytidine triphosphate + O-Phosphoethanolamine => Pyrophosphate + CDP-ethanolamine; enzyme: Ethanolamine-phosphate cytidylyltransferase (PCYT2)

## References
PMID 22791820, PMID 10893425, PMID 19915674, PMID 1618328, PMID 16554811, PMID 15489334, PMID 9083101, PMID 14702039